Pathway: Carbon metabolism - Bartonella henselae BM1374163
KEGG pathway bhn01200
Organism: Bartonella henselae BM1374163 (Prokaryotes > Bacteria > Alphaproteobacteria > Bartonella)
The steps and any description are KEGG's general ones. This genome's genes are matched to them by orthology.
Only part of this genome's gene assignments is listed here.
Class: Pathway map

Carbon metabolism is the most basic aspect of life. This map presents an overall view of central carbon metabolism, where the number of carbons is shown for each compound denoted by a circle, excluding a cofactor (CoA, CoM, THF, or THMPT) that is replaced by an asterisk. The map contains carbon utilization pathways of glycolysis (map00010), pentose phosphate pathway (map00030), and citrate cycle (map00020), and six known carbon fixation pathways (map00710 and map00720) as well as some pathways of methane metabolism (map00680). The six carbon fixation pathways are: (1) reductive pentose phosphate cycle (Calvin cycle) in plants and cyanobacteria that perform oxygenic photosynthesis, (2) reductive citrate cycle in photosynthetic green sulfur bacteria and some chemolithoautotrophs, (3) 3-hydroxypropionate bi-cycle in photosynthetic green nonsulfur bacteria, two variants of 4-hydroxybutyrate pathways in Crenarchaeota called (4) hydroxypropionate-hydroxybutyrate cycle and (5) dicarboxylate-hydroxybutyrate cycle, and (6) reductive acetyl-CoA pathway in methanogenic bacteria.

[Citrate cycle (TCA cycle, Krebs cycle) (module M00009, complete in this genome)]
Step 1: Acetyl-CoA + Oxaloacetate <=> Citrate. Citrate + CoA <=> Acetyl-CoA + H2O + Oxaloacetate (R00351, EC 2.3.3.1). Catalysed by citrate synthase: gltA (PRJBM_00651).
Step 2: Citrate => Isocitrate. Citrate <=> cis-Aconitate + H2O (R01325, EC 4.2.1.3). Catalysed by aconitate hydratase: acnA (PRJBM_00116). Then: Isocitrate <=> cis-Aconitate + H2O (R01900, EC 4.2.1.3). Catalysed by aconitate hydratase: acnA. Alternatively: Citrate <=> Isocitrate (R01324, EC 4.2.1.3). Catalysed by aconitate hydratase: acnA.
Step 3: Isocitrate => 2-Oxoglutarate. Isocitrate + NADP+ <=> Oxalosuccinate + NADPH + H+ (R01899, EC 1.1.1.42). Catalysed by isocitrate dehydrogenase: icdA (PRJBM_00974). Then: Oxalosuccinate <=> 2-Oxoglutarate + CO2 (R00268, EC 1.1.1.42). Catalysed by isocitrate dehydrogenase: icdA. Alternatively: Isocitrate + NADP+ <=> 2-Oxoglutarate + CO2 + NADPH + H+ (R00267, EC 1.1.1.42). Catalysed by isocitrate dehydrogenase: icdA.
Step 4: 2-Oxoglutarate + Enzyme N6-(lipoyl)lysine => [Dihydrolipoyllysine-residue succinyltransferase] S-succinyldihydrolipoyllysine. 2-Oxoglutarate + Thiamin diphosphate <=> 3-Carboxy-1-hydroxypropyl-ThPP + CO2 (R00621, EC 1.2.4.2). Catalysed by 2-oxoglutarate dehydrogenase E1 component: sucA (PRJBM_01641). Then: 3-Carboxy-1-hydroxypropyl-ThPP + Enzyme N6-(lipoyl)lysine <=> [Dihydrolipoyllysine-residue succinyltransferase] S-succinyldihydrolipoyllysine + Thiamin diphosphate (R03316, EC 1.2.4.2). Catalysed by 2-oxoglutarate dehydrogenase E1 component: sucA. Alternatively: 2-Oxoglutarate + Enzyme N6-(lipoyl)lysine <=> [Dihydrolipoyllysine-residue succinyltransferase] S-succinyldihydrolipoyllysine + CO2 (R01700, EC 1.2.4.2). Catalysed by 2-oxoglutarate dehydrogenase E1 component: sucA.
Step 5: [Dihydrolipoyllysine-residue succinyltransferase] S-succinyldihydrolipoyllysine => Succinyl-CoA + Enzyme N6-(dihydrolipoyl)lysine. Succinyl-CoA + Enzyme N6-(dihydrolipoyl)lysine <=> CoA + [Dihydrolipoyllysine-residue succinyltransferase] S-succinyldihydrolipoyllysine (R02570, EC 2.3.1.61). Catalysed by 2-oxoglutarate dehydrogenase E2 component (dihydrolipoamide succinyltransferase): sucB (PRJBM_01640).
Step 6: Enzyme N6-(dihydrolipoyl)lysine => Enzyme N6-(lipoyl)lysine. Enzyme N6-(dihydrolipoyl)lysine + NAD+ <=> Enzyme N6-(lipoyl)lysine + NADH + H+ (R07618, EC 1.8.1.4). Catalysed by dihydrolipoyl dehydrogenase: pdhD1 (PRJBM_00589), pdhD2 (PRJBM_01639).
Step 7: Succinyl-CoA <=> Succinate. ATP + Succinate + CoA <=> ADP + Orthophosphate + Succinyl-CoA (R00405, EC 6.2.1.5). Catalysed by succinyl-CoA synthetase alpha subunit: sucD (PRJBM_01642); succinyl-CoA synthetase beta subunit: sucC (PRJBM_01643).
Step 8: Succinate <=> Fumarate. Quinone + Succinate <=> Hydroquinone + Fumarate (R02164, EC 1.3.5.1). Catalysed by succinate dehydrogenase flavoprotein subunit: sdhA (PRJBM_01564); succinate dehydrogenase iron-sulfur subunit: sdhB (PRJBM_01563); succinate dehydrogenase cytochrome b subunit: sdhC (PRJBM_01566); succinate dehydrogenase membrane anchor subunit: sdhD (PRJBM_01565).
Step 9: Fumarate <=> (S)-Malate. (S)-Malate <=> Fumarate + H2O (R01082, EC 4.2.1.2). Catalysed by fumarate hydratase, class II: fumC (PRJBM_01338).
Step 10: (S)-Malate <=> Oxaloacetate. (S)-Malate + NAD+ <=> Oxaloacetate + NADH + H+ (R00342, EC 1.1.1.37). Catalysed by malate dehydrogenase: mdh (PRJBM_01644).

[Glycolysis, core module involving three-carbon compounds (module M00002, complete in this genome)]
Step 1: Glycerone phosphate <=> D-Glyceraldehyde 3-phosphate. D-Glyceraldehyde 3-phosphate <=> Glycerone phosphate (R01015, EC 5.3.1.1). Catalysed by triosephosphate isomerase (TIM): tpiA (PRJBM_00578).
Step 2: D-Glyceraldehyde 3-phosphate <=> 3-Phospho-D-glyceroyl phosphate. D-Glyceraldehyde 3-phosphate + Orthophosphate + NAD+ <=> 3-Phospho-D-glyceroyl phosphate + NADH + H+ (R01061, EC 1.2.1.12). Catalysed by glyceraldehyde 3-phosphate dehydrogenase (phosphorylating): gap (PRJBM_01482).
Step 3: 3-Phospho-D-glyceroyl phosphate <=> 3-Phospho-D-glycerate. ATP + 3-Phospho-D-glycerate <=> ADP + 3-Phospho-D-glyceroyl phosphate (R01512, EC 2.7.2.3). Catalysed by phosphoglycerate kinase: pgk (PRJBM_01481).
Step 4: 3-Phospho-D-glycerate <=> 2-Phospho-D-glycerate. 2-Phospho-D-glycerate <=> 3-Phospho-D-glycerate (R01518, EC 5.4.2.11). Catalysed by 2,3-bisphosphoglycerate-dependent phosphoglycerate mutase: gpmA (PRJBM_01206).
Step 5: 2-Phospho-D-glycerate <=> Phosphoenolpyruvate. 2-Phospho-D-glycerate <=> Phosphoenolpyruvate + H2O (R00658, EC 4.2.1.11). Catalysed by enolase 1/2/3: eno (PRJBM_00582).
Step 6: Phosphoenolpyruvate => Pyruvate. ATP + Pyruvate <=> ADP + Phosphoenolpyruvate (R00200, EC 2.7.1.40). Catalysed by pyruvate kinase: pykA_2 (PRJBM_01487).

[Pentose phosphate pathway, non-oxidative phase, fructose-6P => ribose-5P (module M00007, complete in this genome)]
Step 1: D-Fructose 6-phosphate + D-Glyceraldehyde 3-phosphate <=> D-Erythrose 4-phosphate + D-Xylulose 5-phosphate (R01067, EC 2.2.1.1). Catalysed by transketolase: tktA (PRJBM_01483).
Step 2: D-Erythrose 4-phosphate + D-Fructose 6-phosphate <=> Sedoheptulose 7-phosphate + D-Glyceraldehyde 3-phosphate. Sedoheptulose 7-phosphate + D-Glyceraldehyde 3-phosphate <=> D-Erythrose 4-phosphate + D-Fructose 6-phosphate (R08575, EC 2.2.1.2). Catalysed by transaldolase: talC (PRJBM_01521).
Step 3: Sedoheptulose 7-phosphate + D-Glyceraldehyde 3-phosphate <=> D-Ribose 5-phosphate + D-Xylulose 5-phosphate (R01641, EC 2.2.1.1). Catalysed by transketolase: tktA.
Step 4: D-Xylulose 5-phosphate <=> D-Ribulose 5-phosphate. D-Ribulose 5-phosphate <=> D-Xylulose 5-phosphate (R01529, EC 5.1.3.1). Catalysed by ribulose-phosphate 3-epimerase: rpe (PRJBM_00938).
Step 5: D-Ribulose 5-phosphate <=> D-Ribose 5-phosphate. D-Ribose 5-phosphate <=> D-Ribulose 5-phosphate (R01056, EC 5.3.1.6). Catalysed by ribose 5-phosphate isomerase A: rpiA (PRJBM_00654).

[Entner-Doudoroff pathway, glucose-6P => glyceraldehyde-3P + pyruvate (module M00008, complete in this genome)]
Step 1: beta-D-Glucose 6-phosphate => D-Glucono-1,5-lactone 6-phosphate. beta-D-Glucose 6-phosphate + NADP+ <=> D-Glucono-1,5-lactone 6-phosphate + NADPH + H+ (R02736, EC 1.1.1.363, 1.1.1.49). Catalysed by glucose-6-phosphate 1-dehydrogenase: zwf (PRJBM_00396).
Step 2: D-Glucono-1,5-lactone 6-phosphate => 6-Phospho-D-gluconate. D-Glucono-1,5-lactone 6-phosphate + H2O <=> 6-Phospho-D-gluconate (R02035, EC 3.1.1.31). Catalysed by 6-phosphogluconolactonase: pgl (PRJBM_00397).
Step 3: 6-Phospho-D-gluconate => 2-Dehydro-3-deoxy-6-phospho-D-gluconate. 6-Phospho-D-gluconate <=> 2-Dehydro-3-deoxy-6-phospho-D-gluconate + H2O (R02036, EC 4.2.1.12). Catalysed by phosphogluconate dehydratase: edd (PRJBM_00398).
Step 4: 2-Dehydro-3-deoxy-6-phospho-D-gluconate <=> D-Glyceraldehyde 3-phosphate + Pyruvate (R05605, EC 4.1.2.14). Catalysed by 2-dehydro-3-deoxyphosphogluconate aldolase / (4S)-4-hydroxy-2-oxoglutarate aldolase: eda (PRJBM_01237).

[Glycine cleavage system (module M00621, complete in this genome)]
Step 1: Glycine + Lipoylprotein <=> [Protein]-S8-aminomethyldihydrolipoyllysine + CO2 (R03425, EC 1.4.4.2). Catalysed by glycine cleavage system P protein (glycine dehydrogenase): gcvP (PRJBM_01247).
Step 2: [Protein]-S8-aminomethyldihydrolipoyllysine + Tetrahydrofolate <=> Dihydrolipoylprotein + 5,10-Methylenetetrahydrofolate + Ammonia (R04125, EC 2.1.2.10). Catalysed by glycine cleavage system T protein (aminomethyltransferase): gcvT (PRJBM_01249).
Step 3: Dihydrolipoylprotein => Lipoylprotein. Dihydrolipoylprotein + NAD+ <=> Lipoylprotein + NADH + H+ (R03815, EC 1.8.1.4). Catalysed by dihydrolipoyl dehydrogenase: pdhD1, pdhD2.
Step 4: From the substrate of step 2: Glycine + Tetrahydrofolate => Ammonia + 5,10-Methylenetetrahydrofolate. Glycine + Tetrahydrofolate + NAD+ <=> 5,10-Methylenetetrahydrofolate + Ammonia + CO2 + NADH + H+ (R01221, EC 1.4.1.27). Catalysed by glycine cleavage system P protein (glycine dehydrogenase): gcvP; dihydrolipoyl dehydrogenase: pdhD1, pdhD2; glycine cleavage system T protein (aminomethyltransferase): gcvT; glycine cleavage system H protein: gcvH (PRJBM_01248).

[CAM (Crassulacean acid metabolism), light (module M00169, complete in this genome)]
Step 1: (S)-Malate <=> Pyruvate + CO2. (S)-Malate + NADP+ <=> Pyruvate + CO2 + NADPH + H+ (R00216, EC 1.1.1.40). Catalysed by malate dehydrogenase (oxaloacetate-decarboxylating)(NADP+): maeB1 (PRJBM_00102), maeB2 (PRJBM_00736).
Step 2: Pyruvate => Phosphoenolpyruvate. ATP + Pyruvate + Orthophosphate <=> AMP + Phosphoenolpyruvate + Diphosphate (R00206, EC 2.7.9.1). Catalysed by pyruvate, orthophosphate dikinase: ppdK (PRJBM_00463).

[Reductive pentose phosphate cycle (Calvin cycle) (module M00165, partly present)]
Step 1: CO2 + D-Ribulose 1,5-bisphosphate => 3-Phospho-D-glycerate. Reaction R00024.
Step 2: 3-Phospho-D-glycerate <=> 3-Phospho-D-glyceroyl phosphate. Reaction R01512 (pgk), as in step 3 of module M00002.
Step 3: 3-Phospho-D-glyceroyl phosphate <=> D-Glyceraldehyde 3-phosphate. Reaction R01061 (gap), as in step 2 of module M00002.
Step 4: D-Glyceraldehyde 3-phosphate <=> Glycerone phosphate. Reaction R01015 (tpiA), as in step 1 of module M00002.
Step 5: D-Glyceraldehyde 3-phosphate + Glycerone phosphate <=> D-Fructose 1,6-bisphosphate. D-Fructose 1,6-bisphosphate <=> Glycerone phosphate + D-Glyceraldehyde 3-phosphate (R01068, EC 4.1.2.13). Catalysed by fructose-bisphosphate aldolase, class I: fbaB_3 (PRJBM_01480).
Step 6: D-Fructose 1,6-bisphosphate => D-Fructose 6-phosphate. D-Fructose 1,6-bisphosphate + H2O <=> D-Fructose 6-phosphate + Orthophosphate (R00762, EC 3.1.3.11). Catalysed by fructose-1,6-bisphosphatase II / sedoheptulose-1,7-bisphosphatase: glpX (PRJBM_00971).
Step 7: D-Fructose 6-phosphate + D-Glyceraldehyde 3-phosphate <=> D-Erythrose 4-phosphate + D-Xylulose 5-phosphate. Reaction R01067 (tktA), as in step 1 of module M00007.
Step 8: D-Erythrose 4-phosphate + Glycerone phosphate => Sedoheptulose 1,7-bisphosphate. Sedoheptulose 1,7-bisphosphate <=> Glycerone phosphate + D-Erythrose 4-phosphate (R01829, EC 4.1.2.13). Catalysed by fructose-bisphosphate aldolase, class I: fbaB_3.
Step 9: From the product of step 7: D-Erythrose 4-phosphate + D-Fructose 6-phosphate <=> Sedoheptulose 7-phosphate + D-Glyceraldehyde 3-phosphate. Reaction R08575 (talC), as in step 2 of module M00007.
Step 10: From the product of step 8: Sedoheptulose 1,7-bisphosphate => Sedoheptulose 7-phosphate. Sedoheptulose 1,7-bisphosphate + H2O <=> Sedoheptulose 7-phosphate + Orthophosphate (R01845, EC 3.1.3.11, 3.1.3.37). Catalysed by fructose-1,6-bisphosphatase II / sedoheptulose-1,7-bisphosphatase: glpX.
Step 11: Sedoheptulose 7-phosphate + D-Glyceraldehyde 3-phosphate <=> D-Ribose 5-phosphate + D-Xylulose 5-phosphate. Reaction R01641 (tktA), as in step 3 of module M00007.
Step 12: D-Ribose 5-phosphate <=> D-Ribulose 5-phosphate. Reaction R01056 (rpiA), as in step 5 of module M00007.
Step 13: From the product of step 11: D-Xylulose 5-phosphate <=> D-Ribulose 5-phosphate. Reaction R01529 (rpe), as in step 4 of module M00007.
Step 14: D-Ribulose 5-phosphate => D-Ribulose 1,5-bisphosphate. Reaction R01523.

[Pentose phosphate pathway (Pentose phosphate cycle) (module M00004, partly present)]
Step 1: beta-D-Glucose 6-phosphate => D-Glucono-1,5-lactone 6-phosphate. Reaction R02736 (zwf), as in step 1 of module M00008. Alternatively: beta-D-Glucose 6-phosphate + NAD+ <=> D-Glucono-1,5-lactone 6-phosphate + NADH + H+ (R10907, EC 1.1.1.363). Catalysed by glucose-6-phosphate 1-dehydrogenase: zwf.
Step 2: D-Glucono-1,5-lactone 6-phosphate => 6-Phospho-D-gluconate. Reaction R02035 (pgl), as in step 2 of module M00008.
Step 3: 6-Phospho-D-gluconate => D-Ribulose 5-phosphate. Reaction R01528 or R10221.
Step 4: D-Ribulose 5-phosphate <=> D-Xylulose 5-phosphate. Reaction R01529 (rpe), as in step 4 of module M00007.
Step 5: From the product of step 3: D-Ribulose 5-phosphate <=> D-Ribose 5-phosphate. Reaction R01056 (rpiA), as in step 5 of module M00007.
Step 6: D-Ribose 5-phosphate + D-Xylulose 5-phosphate <=> Sedoheptulose 7-phosphate + D-Glyceraldehyde 3-phosphate. Reaction R01641 (tktA), as in step 3 of module M00007.
Step 7: Sedoheptulose 7-phosphate + D-Glyceraldehyde 3-phosphate <=> D-Erythrose 4-phosphate + D-Fructose 6-phosphate. Reaction R08575 (talC), as in step 2 of module M00007.
Step 8: D-Erythrose 4-phosphate + D-Xylulose 5-phosphate <=> D-Fructose 6-phosphate + D-Glyceraldehyde 3-phosphate. Reaction R01067 (tktA), as in step 1 of module M00007.
Step 9: D-Fructose 6-phosphate <=> alpha-D-Glucose 6-phosphate. alpha-D-Glucose 6-phosphate <=> D-Fructose 6-phosphate (R13199, EC 5.3.1.9). Catalysed by glucose-6-phosphate isomerase: pgi (PRJBM_00141).
Step 10: alpha-D-Glucose 6-phosphate <=> beta-D-Glucose 6-phosphate (R02739, EC 5.3.1.9). Catalysed by glucose-6-phosphate isomerase: pgi.

[Further reactions]
  Acetyl-CoA => Malonyl-CoA. ATP + Acetyl-CoA + HCO3- <=> ADP + Orthophosphate + Malonyl-CoA (R00742, EC 6.4.1.2). Catalysed by acetyl-CoA carboxylase, biotin carboxylase subunit: accC (PRJBM_00786); acetyl-CoA carboxylase carboxyl transferase subunit alpha: accA (PRJBM_01621); acetyl-CoA carboxylase carboxyl transferase subunit beta: accD (PRJBM_00038); acetyl-CoA carboxylase biotin carboxyl carrier protein: accB (PRJBM_00787).
  Glycine => L-Serine. 5,10-Methylenetetrahydrofolate + Glycine + H2O <=> Tetrahydrofolate + L-Serine (R00945, EC 2.1.2.1). Catalysed by glycine hydroxymethyltransferase: glyA (PRJBM_00743).
  Acetate => Acetyl-CoA. ATP + Acetate + CoA <=> AMP + Diphosphate + Acetyl-CoA (R00235, EC 6.2.1.1). Catalysed by acetyl-CoA synthetase: acs (PRJBM_01525).
  10-Formyltetrahydrofolate => 5,10-Methenyltetrahydrofolate. 5,10-Methenyltetrahydrofolate + H2O <=> 10-Formyltetrahydrofolate + H+ (R01655, EC 3.5.4.9). Catalysed by methylenetetrahydrofolate dehydrogenase (NADP+) / methenyltetrahydrofolate cyclohydrolase: folD (PRJBM_00399).
  5,10-Methenyltetrahydrofolate => 5,10-Methylenetetrahydrofolate. 5,10-Methylenetetrahydrofolate + NADP+ <=> 5,10-Methenyltetrahydrofolate + NADPH (R01220, EC 1.5.1.5). Catalysed by methylenetetrahydrofolate dehydrogenase (NADP+) / methenyltetrahydrofolate cyclohydrolase: folD.
  3-Phosphonooxypyruvate => O-Phospho-L-serine. O-Phospho-L-serine + 2-Oxoglutarate <=> 3-Phosphonooxypyruvate + L-Glutamate (R04173, EC 2.6.1.52). Catalysed by phosphoserine aminotransferase: serC (PRJBM_00383).
  D-Ribose 5-phosphate <=> 5-Phospho-alpha-D-ribose 1-diphosphate. ATP + D-Ribose 5-phosphate <=> AMP + 5-Phospho-alpha-D-ribose 1-diphosphate (R01049, EC 2.7.6.1). Catalysed by ribose-phosphate pyrophosphokinase: prsA (PRJBM_01142).
  (Z)-But-2-ene-1,2,3-tricarboxylate <=> (2S,3R)-3-Hydroxybutane-1,2,3-tricarboxylate. (2S,3R)-3-Hydroxybutane-1,2,3-tricarboxylate <=> (Z)-But-2-ene-1,2,3-tricarboxylate + H2O (R04425, EC 4.2.1.99). Catalysed by aconitate hydratase A / 2-methylisocitrate dehydratase: acnA.
  Pyruvate => Acetyl-CoA. Pyruvate + CoA + NAD+ <=> Acetyl-CoA + CO2 + NADH + H+ (R00209, EC 1.2.1.104). Catalysed by pyruvate dehydrogenase E1 component subunit alpha: pdhA (PRJBM_00586); pyruvate dehydrogenase E1 component subunit beta: pdhB (PRJBM_00587); dihydrolipoyl dehydrogenase: pdhD1, pdhD2; pyruvate dehydrogenase E2 component (dihydrolipoyllysine-residue acetyltransferase): pdhC (PRJBM_00588).
  2-Oxoglutarate => Succinyl-CoA. 2-Oxoglutarate + CoA + NAD+ <=> Succinyl-CoA + CO2 + NADH + H+ (R08549, EC 1.2.1.105). Catalysed by 2-oxoglutarate dehydrogenase E1 component: sucA; dihydrolipoyl dehydrogenase: pdhD1, pdhD2; 2-oxoglutarate dehydrogenase E2 component (dihydrolipoamide succinyltransferase): sucB.
  alpha-D-Glucose 6-phosphate <=> beta-D-Fructose 6-phosphate (R02740, EC 5.3.1.9). Catalysed by glucose-6-phosphate isomerase: pgi.
  L-Serine => Ammonia + Pyruvate. L-Serine <=> Pyruvate + Ammonia (R00220, EC 4.3.1.17, 4.3.1.19). Catalysed by L-serine dehydratase: sdaA (PRJBM_00626); threonine dehydratase: ilvA (PRJBM_01041).

[Modules complete in this genome]
  Citrate cycle, first carbon oxidation, oxaloacetate => 2-oxoglutarate (M00010)
  Citrate cycle, second carbon oxidation, 2-oxoglutarate => oxaloacetate (M00011)
  Glycolysis, core module involving three-carbon compounds (M00002)
  PRPP biosynthesis, ribose-5P => PRPP (M00005)
  Pentose phosphate pathway, non-oxidative phase, fructose-6P => ribose-5P (M00007)
  Entner-Doudoroff pathway, glucose-6P => glyceraldehyde-3P + pyruvate (M00008)
  Citrate cycle (TCA cycle, Krebs cycle) (M00009)
  Glycine cleavage system (M00621)
  Pyruvate oxidation, pyruvate => acetyl-CoA (M00307)
  CAM (Crassulacean acid metabolism), light (M00169)
